Organism: Mus musculus
Category: Metabolic

Summary
A triglyceride (TG, triacylglycerol, TAG, or triacylglyceride) is an ester derived from glycerol and three fatty acids. Triglycerides are the main constituents of body fat in humans and other animals, as well as vegetable fat. They are also present in the blood to enable the bidirectional transference of adipose fat and blood glucose from the liver, and are a major component of human skin oils (Wikipedia). De novo biosynthesis of triglycerides is also known as the phosphatidic acid pathway, and it is mainly associated with the liver and adipose tissue. All membrane-localized enzymes are coloured dark green in the image. First, dihydroxyacetone phosphate (or glycerone phosphate) from glycolysis is used by the cytosolic enzyme glycerol-3-phosphate dehydrogenase [NAD(+)] to synthesize sn-glycerol 3-phosphate. Second, the mitochondrial outer membrane enzyme glycerol-3-phosphate acyltransferase esterifies an acyl-group to the sn-1 position of sn-glycerol 3-phosphate to form 1-acyl-sn-glycerol 3-phosphate (lysophosphatidic acid or LPA). The next three steps are localized to the endoplasmic reticulum membrane. The enzyme 1-acyl-sn-glycerol-3-phosphate acyltransferase converts LPA into phosphatidic acid (1,2-diacyl-sn-glycerol 3-phosphate) by esterifying an acyl-group to the sn-2 position of the glycerol backbone. Next, magnesium-dependent phosphatidate phosphatase catalyzes the conversion of phosphatidic acid into diacylglycerol. Last, the enzyme diacylglycerol O-acyltransferase synthesizes triacylglycerol from diacylglycerol and a fatty acyl-CoA.

Proteins
Diacylglycerol O-acyltransferase 1 (Dgat1, Q9Z2A7); Glycerol-3-phosphate acyltransferase 1, mitochondrial (Gpam, Q61586); Phosphatidate phosphatase LPIN1 (Lpin1, Q91ZP3); 1-acyl-sn-glycerol-3-phosphate acyltransferase beta (Agpat2, Q8K3K7); Glycerol-3-phosphate dehydrogenase [NAD(+)], cytoplasmic (Gpd1, P13707)

Metabolites
Coenzyme A; DG(18:2(9Z,12Z)/20:1(11Z)/0:0); Dihydroxyacetone phosphate; Eicosadienoyl-CoA; Glycerol 3-phosphate; Gondoyl-CoA; Hydrogen Ion; LPA(18:2(9Z,12Z)/0:0); Linoleoyl-CoA; NAD; NADH; PA(18:2(9Z,12Z)/20:1(11Z)); Phosphate; TG(18:2(9Z,12Z)/20:1(11Z)/20:2(11Z,14Z)); Water

Reactions
1. NADH + Dihydroxyacetone phosphate + Hydrogen Ion => NAD + Glycerol 3-phosphate; catalyst: Glycerol-3-phosphate dehydrogenase [NAD(+)], cytoplasmic (Gpd1)
2. Linoleoyl-CoA + Glycerol 3-phosphate => Coenzyme A + LPA(18:2(9Z,12Z)/0:0); catalyst: Glycerol-3-phosphate acyltransferase 1, mitochondrial (Gpam)
3. Transport: LPA(18:2(9Z,12Z)/0:0) [Mitochondrial Outer Membrane] => LPA(18:2(9Z,12Z)/0:0) [Endoplasmic Reticulum Membrane]
4. Gondoyl-CoA + LPA(18:2(9Z,12Z)/0:0) => Coenzyme A + PA(18:2(9Z,12Z)/20:1(11Z)); catalyst: 1-acyl-sn-glycerol-3-phosphate acyltransferase beta (Agpat2)
5. Water + PA(18:2(9Z,12Z)/20:1(11Z)) => DG(18:2(9Z,12Z)/20:1(11Z)/0:0) + Phosphate; catalyst: Phosphatidate phosphatase LPIN1 (Lpin1)
6. Eicosadienoyl-CoA + DG(18:2(9Z,12Z)/20:1(11Z)/0:0) => TG(18:2(9Z,12Z)/20:1(11Z)/20:2(11Z,14Z)) + Coenzyme A; catalyst: Diacylglycerol O-acyltransferase 1 (Dgat1)

Linked pathways
Glycolysis via Dihydroxyacetone phosphate

Pathway: De Novo Triacylglycerol Biosynthesis TG(18:2(9Z,12Z)/20:1(11Z)/20:2(11Z,14Z)) (SMP0066722, PW067732)